Pathway: Metabolic pathways - Sulfurovum sp. NBC37-1 (part 3 of 5)
KEGG pathway sun01100
Organism: Sulfurovum sp. NBC37-1 (Prokaryotes > Bacteria > Campylobacterota > Sulfurovum)
Derived from the reference map by orthology, which does not show that the pathway is active here.

## KDO2-lipid A biosynthesis, Raetz pathway, LpxL-LpxM type (module M00060, partly present)
(7) 2,3,2'3'-Tetrakis(3-hydroxytetradecanoyl)-D-glucosaminyl-1,6-beta-D-glucosamine 1,4'-bisphosphate <=> 3-Deoxy-D-manno-octulosonyl-lipid IV(A). 2,3,2'3'-Tetrakis(3-hydroxytetradecanoyl)-D-glucosaminyl-1,6-beta-D-glucosamine 1,4'-bisphosphate + CMP-3-deoxy-D-manno-octulosonate <=> 3-Deoxy-D-manno-octulosonyl-lipid IV(A) + CMP (R04658, EC 2.4.99.12). Catalysed by 3-deoxy-D-manno-octulosonic-acid transferase: kdtA (SUN_0362).
(8) 3-Deoxy-D-manno-octulosonyl-lipid IV(A) <=> KDO2-lipid IVA. 3-Deoxy-D-manno-octulosonyl-lipid IV(A) + CMP-3-deoxy-D-manno-octulosonate <=> KDO2-lipid IVA + CMP (R05074, EC 2.4.99.13). Catalysed by 3-deoxy-D-manno-octulosonic-acid transferase: kdtA.
(9) KDO2-lipid IVA <=> Lauroyl-KDO2-lipid IV(A). Dodecanoyl-[acyl-carrier protein] + KDO2-lipid IVA <=> Lauroyl-KDO2-lipid IV(A) + Acyl-carrier protein (R05146, EC 2.3.1.241). Catalysed by Kdo2-lipid IVA lauroyltransferase/acyltransferase: SUN_1945.
(10) Lauroyl-KDO2-lipid IV(A) <=> KDO2-lipid A. Reaction R05075. No gene is listed for this step.

## Glycolysis (Embden-Meyerhof pathway), glucose => pyruvate (module M00001, partly present)
(1) alpha-D-Glucose <=> alpha-D-Glucose 6-phosphate. Reaction R01786 or R02189 or R09085. No gene is listed for this step.
(2) alpha-D-Glucose 6-phosphate <=> D-Fructose 6-phosphate (R13199, EC 5.3.1.9). Catalysed by glucose-6-phosphate isomerase: SUN_1276, SUN_1935.
(3) D-Fructose 6-phosphate <=> D-Fructose 1,6-bisphosphate. ATP + D-Fructose 6-phosphate <=> ADP + D-Fructose 1,6-bisphosphate (R00756, EC 2.7.1.11). Catalysed by 6-phosphofructokinase 1: pfkA (SUN_1472).
(4) D-Fructose 1,6-bisphosphate <=> Glycerone phosphate + D-Glyceraldehyde 3-phosphate. Reaction R01068 (fbaA, fbaB), as in step 7 of module M00003.
(5) Glycerone phosphate <=> D-Glyceraldehyde 3-phosphate. Reaction R01015 (tpiA), as in step 6 of module M00003.
(6) D-Glyceraldehyde 3-phosphate <=> 3-Phospho-D-glyceroyl phosphate. Reaction R01061 (SUN_0253, SUN_1212, SUN_2204), as in step 5 of module M00003.
(7) 3-Phospho-D-glyceroyl phosphate <=> 3-Phospho-D-glycerate. Reaction R01512 (pgk), as in step 4 of module M00003.
(8) 3-Phospho-D-glycerate <=> 2-Phospho-D-glycerate. Reaction R01518 (gpmA, SUN_2191), as in step 3 of module M00003.
(9) 2-Phospho-D-glycerate <=> Phosphoenolpyruvate. Reaction R00658 (SUN_0083, SUN_1213), as in step 2 of module M00003.
(10) Phosphoenolpyruvate <=> Pyruvate. ATP + Pyruvate <=> ADP + Phosphoenolpyruvate (R00200, EC 2.7.1.40). Catalysed by pyruvate kinase: SUN_0436.

## Methionine biosynthesis, aspartate => homoserine => methionine (module M00017, partly present)
(1) L-Aspartate <=> 4-Phospho-L-aspartate. Reaction R00480 (SUN_0456), as in step 1 of module M00016.
(2) 4-Phospho-L-aspartate <=> L-Aspartate 4-semialdehyde. Reaction R02291 (SUN_1615), as in step 2 of module M00016.
(3) L-Aspartate 4-semialdehyde <=> L-Homoserine. Reaction R01773 (SUN_0225), as in step 3 of module M00018. Alternatively: Reaction R01775 (SUN_0225), as in step 3 of module M00018.
(4) L-Homoserine <=> O-Succinyl-L-homoserine. Succinyl-CoA + L-Homoserine <=> CoA + O-Succinyl-L-homoserine (R01777, EC 2.3.1.46). Catalysed by homoserine O-acetyltransferase/O-succinyltransferase: SUN_1790.
(5) O-Succinyl-L-homoserine <=> L-Cystathionine. Reaction R03260. No gene is listed for this step.
(6) From the product of step 3: L-Homoserine <=> O-Phospho-L-homoserine. Reaction R01771 (thrB), as in step 4 of module M00018.
(7) O-Phospho-L-homoserine <=> L-Cystathionine. Reaction R13363. No gene is listed for this step.
(8) L-Cystathionine <=> L-Homocysteine. L-Cystathionine + H2O <=> L-Homocysteine + Ammonia + Pyruvate (R01286, EC 4.4.1.13). Catalysed by cysteine-S-conjugate beta-lyase: SUN_0398.
(9) L-Homocysteine <=> L-Methionine. 5-Methyltetrahydrofolate + L-Homocysteine <=> Tetrahydrofolate + L-Methionine (R00946, EC 2.1.1.13). Catalysed by 5-methyltetrahydrofolate--homocysteine methyltransferase: metH (SUN_1818). Alternatively: 5-Methyltetrahydropteroyltri-L-glutamate + L-Homocysteine <=> Tetrahydropteroyltri-L-glutamate + L-Methionine (R04405, EC 2.1.1.14). Catalysed by 5-methyltetrahydropteroyltriglutamate--homocysteine methyltransferase: metE (SUN_0525).

## Pimeloyl-ACP biosynthesis, BioC-BioH pathway, malonyl-ACP => pimeloyl-ACP (module M00572, partly present)
(1) Malonyl-[acyl-carrier protein] <=> Malonyl-[acp] methyl ester. S-Adenosyl-L-methionine + Malonyl-[acyl-carrier protein] <=> S-Adenosyl-L-homocysteine + Malonyl-[acp] methyl ester (R09543, EC 2.1.1.197). Catalysed by malonyl-CoA O-methyltransferase: SUN_0038.
(2) Malonyl-[acp] methyl ester <=> 3-Ketoglutaryl-[acp] methyl ester. Malonyl-[acp] methyl ester + Malonyl-[acyl-carrier protein] <=> 3-Ketoglutaryl-[acp] methyl ester + CO2 + Acyl-carrier protein (R10115, EC 2.3.1.179). Catalysed by 3-oxoacyl-[acyl-carrier-protein] synthase II: SUN_2165.
(3) 3-Ketoglutaryl-[acp] methyl ester <=> 3-Hydroxyglutaryl-[acp] methyl ester. 3-Ketoglutaryl-[acp] methyl ester + NADPH + H+ <=> 3-Hydroxyglutaryl-[acp] methyl ester + NADP+ (R10116, EC 1.1.1.100). Catalysed by 3-oxoacyl-[acyl-carrier protein] reductase: fabG.
(4) 3-Hydroxyglutaryl-[acp] methyl ester <=> Enoylglutaryl-[acp] methyl ester. 3-Hydroxyglutaryl-[acp] methyl ester <=> Enoylglutaryl-[acp] methyl ester + H2O (R10117, EC 4.2.1.59). Catalysed by 3-hydroxyacyl-[acyl-carrier-protein] dehydratase: fabZ.
(5) Enoylglutaryl-[acp] methyl ester <=> Glutaryl-[acp] methyl ester. Enoylglutaryl-[acp] methyl ester + NADPH + H+ <=> Glutaryl-[acp] methyl ester + NADP+ (R10118, EC 1.3.1.10). Catalysed by enoyl-[acyl-carrier protein] reductase I: fabI.
(6) Glutaryl-[acp] methyl ester <=> 3-Ketopimeloyl-[acp] methyl ester. Glutaryl-[acp] methyl ester + Malonyl-[acyl-carrier protein] <=> 3-Ketopimeloyl-[acp] methyl ester + CO2 + Acyl-carrier protein (R10119, EC 2.3.1.179). Catalysed by 3-oxoacyl-[acyl-carrier-protein] synthase II: SUN_2165.
(7) 3-Ketopimeloyl-[acp] methyl ester <=> 3-Hydroxypimeloyl-[acp] methyl ester. 3-Ketopimeloyl-[acp] methyl ester + NADPH + H+ <=> 3-Hydroxypimeloyl-[acp] methyl ester + NADP+ (R10120, EC 1.1.1.100). Catalysed by 3-oxoacyl-[acyl-carrier protein] reductase: fabG.
(8) 3-Hydroxypimeloyl-[acp] methyl ester <=> Enoylpimeloyl-[acp] methyl ester. 3-Hydroxypimeloyl-[acp] methyl ester <=> Enoylpimeloyl-[acp] methyl ester + H2O (R10121, EC 4.2.1.59). Catalysed by 3-hydroxyacyl-[acyl-carrier-protein] dehydratase: fabZ.
(9) Enoylpimeloyl-[acp] methyl ester <=> Pimeloyl-[acyl-carrier protein] methyl ester. Enoylpimeloyl-[acp] methyl ester + NADPH + H+ <=> Pimeloyl-[acyl-carrier protein] methyl ester + NADP+ (R10122, EC 1.3.1.10). Catalysed by enoyl-[acyl-carrier protein] reductase I: fabI.
(10) Pimeloyl-[acyl-carrier protein] methyl ester <=> Pimeloyl-[acyl-carrier protein]. Reaction R09725. No gene is listed for this step.

## Riboflavin biosynthesis, plants and bacteria, GTP => riboflavin/FMN/FAD (module M00125, partly present)
(1) GTP <=> 2,5-Diamino-6-(5-phospho-D-ribosylamino)pyrimidin-4(3H)-one. GTP + 4 H2O <=> Formate + 2,5-Diamino-6-(5-phospho-D-ribosylamino)pyrimidin-4(3H)-one + 2 Orthophosphate (R00425, EC 3.5.4.25). Catalysed by GTP cyclohydrolase II: ribA (SUN_2088); 3,4-dihydroxy 2-butanone 4-phosphate synthase / GTP cyclohydrolase II: SUN_1141.
(2) 2,5-Diamino-6-(5-phospho-D-ribosylamino)pyrimidin-4(3H)-one <=> 5-Amino-6-(5'-phosphoribosylamino)uracil. 2,5-Diamino-6-(5-phospho-D-ribosylamino)pyrimidin-4(3H)-one + H2O <=> 5-Amino-6-(5'-phosphoribosylamino)uracil + Ammonia (R03459, EC 3.5.4.26). Catalysed by diaminohydroxyphosphoribosylaminopyrimidine deaminase / 5-amino-6-(5-phosphoribosylamino)uracil reductase: SUN_1968.
(3) 5-Amino-6-(5'-phosphoribosylamino)uracil <=> 5-Amino-6-(5'-phospho-D-ribitylamino)uracil. 5-Amino-6-(5'-phospho-D-ribitylamino)uracil + NADP+ <=> 5-Amino-6-(5'-phosphoribosylamino)uracil + NADPH + H+ (R03458, EC 1.1.1.193). Catalysed by diaminohydroxyphosphoribosylaminopyrimidine deaminase / 5-amino-6-(5-phosphoribosylamino)uracil reductase: SUN_1968.
(4) 5-Amino-6-(5'-phospho-D-ribitylamino)uracil <=> 5-Amino-6-(1-D-ribitylamino)uracil. Reaction R07280. No gene is listed for this step.
(5) New starting compound: D-Ribulose 5-phosphate <=> L-3,4-Dihydroxybutan-2-one 4-phosphate. D-Ribulose 5-phosphate <=> L-3,4-Dihydroxybutan-2-one 4-phosphate + Formate (R07281, EC 4.1.99.12). Catalysed by 3,4-dihydroxy 2-butanone 4-phosphate synthase / GTP cyclohydrolase II: SUN_1141.
(6) 5-Amino-6-(1-D-ribitylamino)uracil + L-3,4-Dihydroxybutan-2-one 4-phosphate <=> 6,7-Dimethyl-8-(D-ribityl)lumazine. 5-Amino-6-(1-D-ribitylamino)uracil + L-3,4-Dihydroxybutan-2-one 4-phosphate <=> 6,7-Dimethyl-8-(D-ribityl)lumazine + 2 H2O + Orthophosphate (R04457, EC 2.5.1.78). Catalysed by 6,7-dimethyl-8-ribityllumazine synthase: ribE (SUN_1919).
(7) 6,7-Dimethyl-8-(D-ribityl)lumazine <=> Riboflavin. 2 6,7-Dimethyl-8-(D-ribityl)lumazine <=> Riboflavin + 5-Amino-6-(1-D-ribitylamino)uracil (R00066, EC 2.5.1.9). Catalysed by riboflavin synthase: SUN_0205.
(8) Riboflavin <=> FMN. ATP + Riboflavin <=> ADP + FMN (R00549, EC 2.7.1.26). Catalysed by riboflavin kinase / FMN adenylyltransferase: ribF (SUN_0463).
(9) FMN <=> FAD. ATP + FMN <=> Diphosphate + FAD (R00161, EC 2.7.7.2). Catalysed by riboflavin kinase / FMN adenylyltransferase: ribF.

## C5 isoprenoid biosynthesis, non-mevalonate pathway (module M00096, partly present)
(1) D-Glyceraldehyde 3-phosphate + Pyruvate <=> 1-Deoxy-D-xylulose 5-phosphate. Pyruvate + D-Glyceraldehyde 3-phosphate <=> 1-Deoxy-D-xylulose 5-phosphate + CO2 (R05636, EC 2.2.1.7). Catalysed by 1-deoxy-D-xylulose-5-phosphate synthase: dxs (SUN_2055).
(2) 1-Deoxy-D-xylulose 5-phosphate <=> 2-C-Methyl-D-erythritol 4-phosphate. 2-C-Methyl-D-erythritol 4-phosphate + NADP+ <=> 1-Deoxy-D-xylulose 5-phosphate + NADPH + H+ (R05688, EC 1.1.1.267). Catalysed by 1-deoxy-D-xylulose-5-phosphate reductoisomerase: SUN_0144.
(3) 2-C-Methyl-D-erythritol 4-phosphate <=> 4-(Cytidine 5'-diphospho)-2-C-methyl-D-erythritol. 2-C-Methyl-D-erythritol 4-phosphate + CTP <=> 4-(Cytidine 5'-diphospho)-2-C-methyl-D-erythritol + Diphosphate (R05633, EC 2.7.7.60). Catalysed by 2-C-methyl-D-erythritol 4-phosphate cytidylyltransferase / 2-C-methyl-D-erythritol 2,4-cyclodiphosphate synthase: SUN_0522.
(4) 4-(Cytidine 5'-diphospho)-2-C-methyl-D-erythritol <=> 2-Phospho-4-(cytidine 5'-diphospho)-2-C-methyl-D-erythritol. 4-(Cytidine 5'-diphospho)-2-C-methyl-D-erythritol + ATP <=> 2-Phospho-4-(cytidine 5'-diphospho)-2-C-methyl-D-erythritol + ADP (R05634, EC 2.7.1.148). Catalysed by 4-diphosphocytidyl-2-C-methyl-D-erythritol kinase: SUN_0381.
(5) 2-Phospho-4-(cytidine 5'-diphospho)-2-C-methyl-D-erythritol <=> 2-C-Methyl-D-erythritol 2,4-cyclodiphosphate. 2-Phospho-4-(cytidine 5'-diphospho)-2-C-methyl-D-erythritol <=> 2-C-Methyl-D-erythritol 2,4-cyclodiphosphate + CMP (R05637, EC 4.6.1.12). Catalysed by 2-C-methyl-D-erythritol 4-phosphate cytidylyltransferase / 2-C-methyl-D-erythritol 2,4-cyclodiphosphate synthase: SUN_0522.
(6) 2-C-Methyl-D-erythritol 2,4-cyclodiphosphate <=> 1-Hydroxy-2-methyl-2-butenyl 4-diphosphate. 2-C-Methyl-D-erythritol 2,4-cyclodiphosphate + 2 Reduced ferredoxin <=> 1-Hydroxy-2-methyl-2-butenyl 4-diphosphate + H2O + 2 Oxidized ferredoxin (R08689, EC 1.17.7.1). Catalysed by (E)-4-hydroxy-3-methylbut-2-enyl-diphosphate synthase: ispG (SUN_2134). Alternatively: 1-Hydroxy-2-methyl-2-butenyl 4-diphosphate + H2O + Oxidized flavodoxin <=> 2-C-Methyl-D-erythritol 2,4-cyclodiphosphate + Reduced flavodoxin (R10859, EC 1.17.7.3). Catalysed by (E)-4-hydroxy-3-methylbut-2-enyl-diphosphate synthase: ispG.
(7) 1-Hydroxy-2-methyl-2-butenyl 4-diphosphate <=> Isopentenyl diphosphate. 1-Hydroxy-2-methyl-2-butenyl 4-diphosphate + 2 Reduced ferredoxin + 2 H+ <=> Isopentenyl diphosphate + 2 Oxidized ferredoxin + H2O (R05884, EC 1.17.7.4). Catalysed by 4-hydroxy-3-methylbut-2-en-1-yl diphosphate reductase: ispH (SUN_0548).
(8) Isopentenyl diphosphate <=> Dimethylallyl diphosphate. Reaction R01123. No gene is listed for this step.

## Siroheme biosynthesis, glutamyl-tRNA => siroheme (module M00846, partly present)
(1) L-Glutamyl-tRNA(Glu) <=> (S)-4-Amino-5-oxopentanoate. Reaction R04109 (hemA), as in step 2 of module M00121.
(2) (S)-4-Amino-5-oxopentanoate <=> 5-Aminolevulinate. Reaction R02272 (hemL), as in step 3 of module M00121.
(3) 5-Aminolevulinate <=> Porphobilinogen. Reaction R00036 (hemB), as in step 4 of module M00121.
(4) Porphobilinogen <=> Hydroxymethylbilane. Reaction R00084 (hemC), as in step 5 of module M00121.
(5) Hydroxymethylbilane <=> Uroporphyrinogen III. Reaction R03165 (SUN_1892), as in step 6 of module M00121.
(6) Uroporphyrinogen III <=> Precorrin 2. 2 S-Adenosyl-L-methionine + Uroporphyrinogen III <=> 2 S-Adenosyl-L-homocysteine + Precorrin 2 (R03194, EC 2.1.1.107). Catalysed by uroporphyrin-III C-methyltransferase: SUN_0292.
(7) Precorrin 2 <=> Sirohydrochlorin. Precorrin 2 + NAD+ <=> Sirohydrochlorin + NADH + H+ (R03947, EC 1.3.1.76). Catalysed by precorrin-2 dehydrogenase: SUN_0295.
(8) Sirohydrochlorin <=> Siroheme. Reaction R02864. No gene is listed for this step.

## Thiamine biosynthesis, prokaryotes, AIR (+ DXP/glycine) => TMP/TPP (module M00895, partly present)
(1) Sulfur-carrier protein <=> Adenylyl-[sulfur-carrier protein]. Reaction R07459. No gene is listed for this step.
(2) Adenylyl-[sulfur-carrier protein] <=> Thiocarboxy-[sulfur-carrier protein]. [Enzyme]-S-sulfanylcysteine + Adenylyl-[sulfur-carrier protein] + Reduced acceptor <=> AMP + Thiocarboxy-[sulfur-carrier protein] + [Enzyme]-cysteine + Acceptor (R07461, EC 2.8.1.4). Catalysed by tRNA uracil 4-sulfurtransferase: thiI (SUN_1482).
(3) New starting compound: Glycine <=> Iminoglycine. Glycine + Oxygen <=> Iminoglycine + Hydrogen peroxide (R07463, EC 1.4.3.19). Catalysed by glycine oxidase: thiO (SUN_0527).
(4) 1-Deoxy-D-xylulose 5-phosphate + Iminoglycine + Thiocarboxy-[sulfur-carrier protein] <=> 2-[(2R,5Z)-2-Carboxy-4-methylthiazol-5(2H)-ylidene]ethyl phosphate. 1-Deoxy-D-xylulose 5-phosphate + Iminoglycine + Thiocarboxy-[sulfur-carrier protein] <=> 2-[(2R,5Z)-2-Carboxy-4-methylthiazol-5(2H)-ylidene]ethyl phosphate + Sulfur-carrier protein + 2 H2O (R10247, EC 2.8.1.10). Catalysed by thiazole synthase: thiG (SUN_0529).
(5) 2-[(2R,5Z)-2-Carboxy-4-methylthiazol-5(2H)-ylidene]ethyl phosphate <=> 2-(2-Carboxy-4-methylthiazol-5-yl)ethyl phosphate. Reaction R09977. No gene is listed for this step.
(6) New starting compound: Aminoimidazole ribotide <=> 4-Amino-2-methyl-5-(phosphooxymethyl)pyrimidine. Aminoimidazole ribotide + S-Adenosyl-L-methionine <=> 4-Amino-2-methyl-5-(phosphooxymethyl)pyrimidine + 5'-Deoxyadenosine + L-Methionine + Formate + CO (R03472, EC 4.1.99.17). Catalysed by phosphomethylpyrimidine synthase: thiC (SUN_0526).
(7) 4-Amino-2-methyl-5-(phosphooxymethyl)pyrimidine <=> 4-Amino-5-hydroxymethyl-2-methylpyrimidine diphosphate. ATP + 4-Amino-2-methyl-5-(phosphooxymethyl)pyrimidine <=> ADP + 4-Amino-5-hydroxymethyl-2-methylpyrimidine diphosphate (R04509, EC 2.7.4.7). Catalysed by hydroxymethylpyrimidine/phosphomethylpyrimidine kinase: thiD (SUN_0531).
(8) 4-Amino-5-hydroxymethyl-2-methylpyrimidine diphosphate + 2-(2-Carboxy-4-methylthiazol-5-yl)ethyl phosphate <=> Thiamin monophosphate. 4-Amino-5-hydroxymethyl-2-methylpyrimidine diphosphate + 2-(2-Carboxy-4-methylthiazol-5-yl)ethyl phosphate <=> Thiamin monophosphate + Diphosphate + CO2 (R10712, EC 2.5.1.3). Catalysed by thiamine-phosphate pyrophosphorylase: thiE (SUN_0530).
(9) Thiamin monophosphate <=> Thiamin diphosphate. ATP + Thiamin monophosphate <=> ADP + Thiamin diphosphate (R00617, EC 2.7.4.16). Catalysed by thiamine-monophosphate kinase: SUN_1198.

## De novo pyrimidine biosynthesis, glutamine (+ PRPP) => UMP (module M00051, partly present)
(1) L-Glutamine <=> Carbamoyl phosphate. 2 ATP + L-Glutamine + HCO3- + H2O <=> 2 ADP + Orthophosphate + L-Glutamate + Carbamoyl phosphate (R00575, EC 6.3.5.5). Catalysed by carbamoyl-phosphate synthase large subunit: carB (SUN_1107); carbamoyl-phosphate synthase small subunit: carA (SUN_0176).
(2) Carbamoyl phosphate <=> N-Carbamoyl-L-aspartate. Carbamoyl phosphate + L-Aspartate <=> Orthophosphate + N-Carbamoyl-L-aspartate (R01397, EC 2.1.3.2). Catalysed by aspartate carbamoyltransferase catalytic subunit: pyrB (SUN_2068).
(3) N-Carbamoyl-L-aspartate <=> (S)-Dihydroorotate. (S)-Dihydroorotate + H2O <=> N-Carbamoyl-L-aspartate (R01993, EC 3.5.2.3). Catalysed by dihydroorotase: pyrC (SUN_0390).
(4) (S)-Dihydroorotate <=> Orotate. (S)-Dihydroorotate + Quinone <=> Orotate + Hydroquinone (R01868, EC 1.3.5.2). Catalysed by dihydroorotate dehydrogenase: pyrD (SUN_0811).
(5) Orotate + 5-Phospho-alpha-D-ribose 1-diphosphate <=> Orotidine 5'-phosphate. Orotidine 5'-phosphate + Diphosphate <=> Orotate + 5-Phospho-alpha-D-ribose 1-diphosphate (R01870, EC 2.4.2.10). Catalysed by orotate phosphoribosyltransferase: SUN_0035.
(6) Orotidine 5'-phosphate <=> UMP. Orotidine 5'-phosphate <=> UMP + CO2 (R00965, EC 4.1.1.23). Catalysed by orotidine-5'-phosphate decarboxylase: pyrF (SUN_0676).

## Pyrimidine deoxyribonucleotide biosynthesis, UDP => dTTP (module M00938, partly present)
(1) UDP <=> dUDP. Reaction R02018 (nrdA, SUN_0252, SUN_2398), as in step 7 of module M00053.
(2) dUDP <=> dUTP. Reaction R02331 (ndk), as in step 8 of module M00053.
(3) dUTP <=> dUMP. Reaction R02100. No gene is listed for this step.
(4) dUMP <=> dTMP. 5,10-Methylenetetrahydrofolate + dUMP + NADPH + H+ <=> Tetrahydrofolate + dTMP + NADP+ (R06613, EC 2.1.1.148). Catalysed by thymidylate synthase (FAD): SUN_2288.
(5) dTMP <=> dTDP. ATP + dTMP <=> ADP + dTDP (R02094, EC 2.7.4.9). Catalysed by dTMP kinase: tmk (SUN_1354).
(6) dTDP <=> dTTP. ATP + dTDP <=> ADP + dTTP (R02093, EC 2.7.4.6). Catalysed by nucleoside-diphosphate kinase: ndk.

## Pantothenate biosynthesis, valine/L-aspartate => pantothenate (module M00119, partly present)
(1) L-Valine <=> 3-Methyl-2-oxobutanoic acid. Reaction R01214 (ilvE), as in step 5 of module M00019.
(2) 3-Methyl-2-oxobutanoic acid <=> 2-Dehydropantoate. 5,10-Methylenetetrahydrofolate + 3-Methyl-2-oxobutanoic acid + H2O <=> Tetrahydrofolate + 2-Dehydropantoate (R01226, EC 2.1.2.11). Catalysed by 3-methyl-2-oxobutanoate hydroxymethyltransferase: panB (SUN_2097).
(3) 2-Dehydropantoate <=> (R)-Pantoate. Reaction R02472. No gene is listed for this step.
(4) New starting compound: L-Aspartate <=> beta-Alanine. L-Aspartate <=> beta-Alanine + CO2 (R00489, EC 4.1.1.11). Catalysed by aspartate 1-decarboxylase: panD (SUN_2279).
(5) (R)-Pantoate + beta-Alanine <=> Pantothenate. ATP + (R)-Pantoate + beta-Alanine <=> AMP + Diphosphate + Pantothenate (R02473, EC 6.3.2.1). Catalysed by pantoate--beta-alanine ligase: panC (SUN_0318).

## Fatty acid biosynthesis, initiation (module M00082, partly present)
(1) Acetyl-CoA <=> Malonyl-CoA. ATP + Acetyl-CoA + HCO3- <=> ADP + Orthophosphate + Malonyl-CoA (R00742, EC 6.4.1.2). Catalysed by acetyl-CoA carboxylase carboxyl transferase subunit alpha: accA (SUN_2164); acetyl-CoA carboxylase carboxyl transferase subunit beta: accD (SUN_0909).
(2) Malonyl-CoA <=> Malonyl-[acyl-carrier protein]. Malonyl-CoA + Acyl-carrier protein <=> CoA + Malonyl-[acyl-carrier protein] (R01626, EC 2.3.1.39). Catalysed by [acyl-carrier-protein] S-malonyltransferase: fabD (SUN_1756).
(3) From the substrate of step 1: Acetyl-CoA <=> Acetyl-[acyl-carrier protein]. Reaction R01624. No gene is listed for this step.
(4) Acetyl-[acyl-carrier protein] + Malonyl-[acyl-carrier protein] <=> Acetoacetyl-[acp]. Reaction R04355 (SUN_2165), as in step 1 of module M00083.
Alternative to steps 3-4: Acetyl-CoA + Malonyl-[acyl-carrier protein] <=> Acetoacetyl-[acp]. Acetyl-CoA + Malonyl-[acyl-carrier protein] <=> Acetoacetyl-[acp] + CoA + CO2 (R10707, EC 2.3.1.180). Catalysed by 3-oxoacyl-[acyl-carrier-protein] synthase III: fabH (SUN_2048).

## Adenine ribonucleotide degradation, AMP => Urate (module M00958, partly present)
(1) AMP <=> IMP. Reaction R00181. No gene is listed for this step.
(2) IMP <=> Inosine. IMP + H2O <=> Inosine + Orthophosphate (R01126, EC 3.1.3.5). Catalysed by 5'-nucleotidase: SUN_1006; 5'/3'-nucleotidase: surE (SUN_1306); 5'-nucleotidase / UDP-sugar diphosphatase: SUN_0890, SUN_2036.
(3) From the substrate of step 1: AMP <=> Adenosine. AMP + H2O <=> Adenosine + Orthophosphate (R00183, EC 3.1.3.5). Catalysed by 5'-nucleotidase: SUN_1006; 5'/3'-nucleotidase: surE; 5'-nucleotidase / UDP-sugar diphosphatase: SUN_0890, SUN_2036.
(4) Adenosine <=> Inosine. Adenosine + H2O <=> Inosine + Ammonia (R01560, EC 3.5.4.4). Catalysed by purine-nucleoside/S-methyl-5'-thioadenosine phosphorylase / adenosine deaminase: SUN_1371.
(5) Inosine <=> Hypoxanthine. Inosine + Orthophosphate <=> Hypoxanthine + alpha-D-Ribose 1-phosphate (R01863, EC 2.4.2.1). Catalysed by purine-nucleoside/S-methyl-5'-thioadenosine phosphorylase / adenosine deaminase: SUN_1371; purine/pyrimidine-nucleoside phosphorylase: SUN_2396.
(6) Hypoxanthine <=> Xanthine. Reaction R01768 or R01769. No gene is listed for this step.
(7) Xanthine <=> Urate. Reaction R02103 or R02107. No gene is listed for this step.

## CDP-Abe biosynthesis, Glc-1P => CDP-Abe (module M01030, partly present)
(1) D-Glucose 1-phosphate <=> CDP-glucose. CTP + D-Glucose 1-phosphate <=> Diphosphate + CDP-glucose (R00956, EC 2.7.7.33). Catalysed by glucose-1-phosphate cytidylyltransferase: SUN_2137.
(2) CDP-glucose <=> CDP-4-dehydro-6-deoxy-D-glucose. CDP-glucose <=> CDP-4-dehydro-6-deoxy-D-glucose + H2O (R02426, EC 4.2.1.45). Catalysed by CDP-glucose 4,6-dehydratase: SUN_2138.
(3) CDP-4-dehydro-6-deoxy-D-glucose <=> CDP-4-dehydro-3,6-dideoxy-D-glucose. CDP-4-dehydro-3,6-dideoxy-D-glucose + NAD+ + H2O <=> CDP-4-dehydro-6-deoxy-D-glucose + NADH + H+ (R03391, EC 1.17.1.1). Catalysed by CDP-4-dehydro-6-deoxyglucose reductase, E1: SUN_2144. Alternatively: CDP-4-dehydro-3,6-dideoxy-D-glucose + NADP+ + H2O <=> CDP-4-dehydro-6-deoxy-D-glucose + NADPH + H+ (R03392, EC 1.17.1.1). Catalysed by CDP-4-dehydro-6-deoxyglucose reductase, E1: SUN_2144.
(4) CDP-4-dehydro-3,6-dideoxy-D-glucose <=> CDP-abequose. Reaction R08711. No gene is listed for this step.

## UDP-ManNAc3NAcA biosynthesis, UDP-GlcNAc => UDP-ManNAc3NAcA (module M01035, partly present)
(1) UDP-N-acetyl-alpha-D-glucosamine <=> UDP-N-acetyl-2-amino-2-deoxy-D-glucuronate. UDP-N-acetyl-alpha-D-glucosamine + 2 NAD+ + H2O <=> UDP-N-acetyl-2-amino-2-deoxy-D-glucuronate + 2 NADH + 2 H+ (R00421, EC 1.1.1.136). Catalysed by UDP-N-acetyl-D-glucosamine/UDP-N-acetyl-D-galactosamine dehydrogenase: SUN_1555.
(2) UDP-N-acetyl-2-amino-2-deoxy-D-glucuronate <=> UDP-2-acetamido-2-deoxy-alpha-D-ribo-hex-3-uluronate. UDP-N-acetyl-2-amino-2-deoxy-D-glucuronate + NAD+ <=> UDP-2-acetamido-2-deoxy-alpha-D-ribo-hex-3-uluronate + NADH + H+ (R10140, EC 1.1.1.335). Catalysed by UDP-N-acetyl-2-amino-2-deoxyglucuronate dehydrogenase: SUN_0093.
(3) UDP-2-acetamido-2-deoxy-alpha-D-ribo-hex-3-uluronate <=> UDP-2-acetamido-3-amino-2,3-dideoxy-alpha-D-glucuronate. UDP-2-acetamido-2-deoxy-alpha-D-ribo-hex-3-uluronate + L-Glutamate <=> UDP-2-acetamido-3-amino-2,3-dideoxy-alpha-D-glucuronate + 2-Oxoglutarate (R10141, EC 2.6.1.98). Catalysed by UDP-2-acetamido-2-deoxy-ribo-hexuluronate aminotransferase: SUN_0095.
(4) UDP-2-acetamido-3-amino-2,3-dideoxy-alpha-D-glucuronate <=> UDP-2,3-diacetamido-2,3-dideoxy-alpha-D-glucuronate. Acetyl-CoA + UDP-2-acetamido-3-amino-2,3-dideoxy-alpha-D-glucuronate <=> CoA + UDP-2,3-diacetamido-2,3-dideoxy-alpha-D-glucuronate (R10100, EC 2.3.1.201). Catalysed by UDP-2-acetamido-3-amino-2,3-dideoxy-glucuronate N-acetyltransferase: SUN_0094.
(5) UDP-2,3-diacetamido-2,3-dideoxy-alpha-D-glucuronate <=> UDP-2,3-diacetamido-2,3-dideoxy-alpha-D-mannuronate. Reaction R09600. No gene is listed for this step.

## Tyrosine biosynthesis, chorismate => HPP => tyrosine (module M00025, partly present)
(1) Chorismate <=> Prephenate (R01715, EC 5.4.99.5). Catalysed by chorismate mutase / prephenate dehydratase: pheA (SUN_2057).
(2) Prephenate <=> 3-(4-Hydroxyphenyl)pyruvate. Prephenate + NAD+ <=> 3-(4-Hydroxyphenyl)pyruvate + CO2 + NADH + H+ (R01728, EC 1.3.1.12). Catalysed by prephenate dehydrogenase: SUN_1998.
(3) 3-(4-Hydroxyphenyl)pyruvate <=> L-Tyrosine. L-Tyrosine + 2-Oxoglutarate <=> 3-(4-Hydroxyphenyl)pyruvate + L-Glutamate (R00734, EC 2.6.1.1, 2.6.1.9). Catalysed by aspartate aminotransferase: SUN_1362; histidinol-phosphate aminotransferase: hisC.

## C10-C20 isoprenoid biosynthesis, bacteria (module M00364, partly present)
(1) Dimethylallyl diphosphate + Isopentenyl diphosphate <=> Geranyl diphosphate. Dimethylallyl diphosphate + Isopentenyl diphosphate <=> Diphosphate + Geranyl diphosphate (R01658, EC 2.5.1.1). Catalysed by farnesyl diphosphate synthase: ispA (SUN_0165).
(2) Geranyl diphosphate + Isopentenyl diphosphate <=> trans,trans-Farnesyl diphosphate. Geranyl diphosphate + Isopentenyl diphosphate <=> Diphosphate + trans,trans-Farnesyl diphosphate (R02003, EC 2.5.1.10). Catalysed by farnesyl diphosphate synthase: ispA.
(3) trans,trans-Farnesyl diphosphate + Isopentenyl diphosphate <=> Geranylgeranyl diphosphate. trans,trans-Farnesyl diphosphate + Isopentenyl diphosphate <=> Diphosphate + Geranylgeranyl diphosphate (R02061, EC 2.5.1.29). Catalysed by geranylgeranyl diphosphate synthase, type II: ispA.

## C1-unit interconversion, prokaryotes (module M00140, partly present)
(1) Tetrahydrofolate <=> 5,10-Methylenetetrahydrofolate. 5,10-Methylenetetrahydrofolate + Glycine + H2O <=> Tetrahydrofolate + L-Serine (R00945, EC 2.1.2.1). Catalysed by glycine hydroxymethyltransferase: glyA (SUN_0477).
(2) 5,10-Methylenetetrahydrofolate <=> 5,10-Methenyltetrahydrofolate. 5,10-Methylenetetrahydrofolate + NADP+ <=> 5,10-Methenyltetrahydrofolate + NADPH (R01220, EC 1.5.1.5). Catalysed by methylenetetrahydrofolate dehydrogenase (NADP+) / methenyltetrahydrofolate cyclohydrolase: folD (SUN_0665).
(3) 5,10-Methenyltetrahydrofolate <=> 10-Formyltetrahydrofolate. 5,10-Methenyltetrahydrofolate + H2O <=> 10-Formyltetrahydrofolate + H+ (R01655, EC 3.5.4.9). Catalysed by methylenetetrahydrofolate dehydrogenase (NADP+) / methenyltetrahydrofolate cyclohydrolase: folD.
(4) 10-Formyltetrahydrofolate <=> Tetrahydrofolate. Reaction R00943. No gene is listed for this step.

## Isoleucine biosynthesis, pyruvate => 2-oxobutanoate (module M00535, partly present)
(1) Pyruvate <=> (R)-2-Methylmalate. Reaction R07399. No gene is listed for this step.
(2) (R)-2-Methylmalate <=> 2-Methylmaleate. (R)-2-Methylmalate <=> 2-Methylmaleate + H2O (R03896, EC 4.2.1.35). Catalysed by 3-isopropylmalate/(R)-2-methylmalate dehydratase large subunit: leuC; 3-isopropylmalate/(R)-2-methylmalate dehydratase small subunit: leuD.
(3) 2-Methylmaleate <=> D-erythro-3-Methylmalate. 2-Methylmaleate + H2O <=> D-erythro-3-Methylmalate (R03898, EC 4.2.1.35). Catalysed by 3-isopropylmalate/(R)-2-methylmalate dehydratase large subunit: leuC; 3-isopropylmalate/(R)-2-methylmalate dehydratase small subunit: leuD.
(4) D-erythro-3-Methylmalate <=> 2-Oxobutanoate. 2-Oxobutanoate + CO2 + NADH + H+ <=> D-erythro-3-Methylmalate + NAD+ (R00994, EC 1.1.1.85). Catalysed by 3-isopropylmalate dehydrogenase: leuB.

## Glycogen biosynthesis, glucose-1P => glycogen/starch (module M00854, partly present)
(1) D-Glucose 1-phosphate <=> UDP-glucose. UTP + D-Glucose 1-phosphate <=> Diphosphate + UDP-glucose (R00289, EC 2.7.7.9). Catalysed by UTP--glucose-1-phosphate uridylyltransferase: galU (SUN_1936).
(2) UDP-glucose <=> Amylose. Reaction R00292. No gene is listed for this step.
(3) From the substrate of step 1: D-Glucose 1-phosphate <=> ADP-glucose. Reaction R00948. No gene is listed for this step.
(4) ADP-glucose <=> Amylose. ADP-glucose + Amylose <=> ADP + Amylose (R02421, EC 2.4.1.21). Catalysed by starch synthase: SUN_1269, SUN_1271.
(5) Amylose <=> Starch (R02110, EC 2.4.1.18). Catalysed by 1,4-alpha-glucan branching enzyme: glgB (SUN_1268).

## Lipoic acid biosynthesis, plants and bacteria, octanoyl-ACP => dihydrolipoyl-E2/H (module M00881, partly present)
(1) Octanoyl-[acp] <=> [Lipoyl-carrier protein E2]-N6-octanoyl-L-lysine. Reaction R12427. No gene is listed for this step.
(2) [Lipoyl-carrier protein E2]-N6-octanoyl-L-lysine <=> Enzyme N6-(dihydrolipoyl)lysine. [Lipoyl-carrier protein E2]-N6-octanoyl-L-lysine + [Fe-S] cluster scaffold protein carrying a [4Fe-4S]2+ cluster + 2 S-Adenosyl-L-methionine + 2 Reduced [2Fe-2S] ferredoxin + 8 H+ <=> Enzyme N6-(dihydrolipoyl)lysine + [Fe-S] cluster scaffold protein + 2 Hydrogen sulfide + 4 Fe2+ + 2 L-Methionine + 2 5'-Deoxyadenosine + 2 Oxidized [2Fe-2S] ferredoxin (R12423, EC 2.8.1.8). Catalysed by lipoyl synthase: lipA (SUN_0965).
(3) From the substrate of step 1: Octanoyl-[acp] <=> [Glycine cleavage system H]-N6-octanoyl-L-lysine. Octanoyl-[acp] + Glycine cleavage system H <=> [Glycine cleavage system H]-N6-octanoyl-L-lysine + Acyl-carrier protein (R12428, EC 2.3.1.181). Catalysed by lipoyl(octanoyl) transferase: SUN_0966.
(4) [Glycine cleavage system H]-N6-octanoyl-L-lysine <=> Dihydrolipoylprotein. [Glycine cleavage system H]-N6-octanoyl-L-lysine + [Fe-S] cluster scaffold protein carrying a [4Fe-4S]2+ cluster + 2 S-Adenosyl-L-methionine + 2 Reduced [2Fe-2S] ferredoxin + 8 H+ <=> Dihydrolipoylprotein + [Fe-S] cluster scaffold protein + 2 Hydrogen sulfide + 4 Fe2+ + 2 L-Methionine + 2 5'-Deoxyadenosine + 2 Oxidized [2Fe-2S] ferredoxin (R12424, EC 2.8.1.8). Catalysed by lipoyl synthase: lipA.

## Guanine ribonucleotide degradation, GMP => Urate (module M00959, partly present)
(1) GMP <=> Guanosine. GMP + H2O <=> Guanosine + Orthophosphate (R01227, EC 3.1.3.5). Catalysed by 5'-nucleotidase: SUN_1006; 5'/3'-nucleotidase: surE; 5'-nucleotidase / UDP-sugar diphosphatase: SUN_0890, SUN_2036.
(2) Guanosine <=> Guanine. Guanosine + Orthophosphate <=> Guanine + alpha-D-Ribose 1-phosphate (R02147, EC 2.4.2.1). Catalysed by purine-nucleoside/S-methyl-5'-thioadenosine phosphorylase / adenosine deaminase: SUN_1371; purine/pyrimidine-nucleoside phosphorylase: SUN_2396.
(3) Guanine <=> Xanthine. Guanine + H2O <=> Xanthine + Ammonia (R01676, EC 3.5.4.3). Catalysed by guanine deaminase: SUN_1183.
(4) Xanthine <=> Urate. Reaction R02103 or R02107. No gene is listed for this step.

## Thiamine salvage pathway, HMP/HET => TMP (module M00899, partly present)
(1) 5-(2-Hydroxyethyl)-4-methylthiazole <=> 4-Methyl-5-(2-phosphooxyethyl)thiazole. Reaction R04448. No gene is listed for this step.
(2) New starting compound: 4-Amino-5-hydroxymethyl-2-methylpyrimidine <=> 4-Amino-2-methyl-5-(phosphooxymethyl)pyrimidine. ATP + 4-Amino-5-hydroxymethyl-2-methylpyrimidine <=> ADP + 4-Amino-2-methyl-5-(phosphooxymethyl)pyrimidine (R03471, EC 2.7.1.49). Catalysed by hydroxymethylpyrimidine/phosphomethylpyrimidine kinase: thiD.
(3) 4-Amino-2-methyl-5-(phosphooxymethyl)pyrimidine <=> 4-Amino-5-hydroxymethyl-2-methylpyrimidine diphosphate. Reaction R04509 (thiD), as in step 7 of module M00895.
(4) 4-Amino-5-hydroxymethyl-2-methylpyrimidine diphosphate + 4-Methyl-5-(2-phosphooxyethyl)thiazole <=> Thiamin monophosphate. 4-Amino-5-hydroxymethyl-2-methylpyrimidine diphosphate + 4-Methyl-5-(2-phosphooxyethyl)thiazole <=> Diphosphate + Thiamin monophosphate (R03223, EC 2.5.1.3). Catalysed by thiamine-phosphate pyrophosphorylase: thiE.

## GDP-D-Rha4N biosynthesis, Fru-6P => GDP-D-Rha4N (module M01006, partly present)
(1) D-Fructose 6-phosphate <=> D-Mannose 6-phosphate. Reaction R00772. No gene is listed for this step.
(2) D-Mannose 6-phosphate <=> D-Mannose 1-phosphate (R01818, EC 5.4.2.8). Catalysed by phosphomannomutase / phosphoglucomutase: cpsG (SUN_1934); mannose-1-phosphate guanylyltransferase / phosphomannomutase: SUN_1275.
(3) D-Mannose 1-phosphate <=> GDP-mannose. GTP + D-Mannose 1-phosphate <=> Diphosphate + GDP-mannose (R00885, EC 2.7.7.13). Catalysed by mannose-1-phosphate guanylyltransferase: SUN_0324; mannose-1-phosphate guanylyltransferase / phosphomannomutase: SUN_1275.
(4) GDP-mannose <=> GDP-4-dehydro-6-deoxy-D-mannose. Reaction R00888 (gmd), as in step 1 of module M01019.
(5) GDP-4-dehydro-6-deoxy-D-mannose <=> GDP-4-amino-4,6-dideoxy-alpha-D-mannose. Reaction R10460. No gene is listed for this step.

## UDP-MurNAc biosynthesis, anhMurNAc => UDP-MurNAc (module M00996, partly present)
(1) 1,6-Anhydro-N-acetyl-beta-muramate <=> N-Acetylmuramic acid 6-phosphate. ATP + 1,6-Anhydro-N-acetyl-beta-muramate + H2O <=> ADP + N-Acetylmuramic acid 6-phosphate (R12755, EC 2.7.1.170). Catalysed by anhydro-N-acetylmuramic acid kinase: SUN_1241.
(2) N-Acetylmuramic acid 6-phosphate <=> N-Acetylmuramate. Reaction R11785. No gene is listed for this step.
(3) N-Acetylmuramate <=> N-Acetylmuramic acid alpha-1-phosphate. N-Acetylmuramate + ATP <=> N-Acetylmuramic acid alpha-1-phosphate + ADP (R11024, EC 2.7.1.221). Catalysed by N-acetylmuramate 1-kinase: SUN_1240.
(4) N-Acetylmuramic acid alpha-1-phosphate <=> UDP-N-acetylmuramate. N-Acetylmuramic acid alpha-1-phosphate + UTP <=> UDP-N-acetylmuramate + Diphosphate (R11025, EC 2.7.7.99). Catalysed by N-acetyl-alpha-D-muramate 1-phosphate uridylyltransferase: SUN_1239.
